EMBL GEMs Corynebacterium phoceense MC1: Aromatic Compound degradation
Organism: Corynebacterium phoceense MC1
9 reactions and 1 gene.
The model file names no subsystems; reactions are grouped by the subsystem or pathway that their identifiers have in BiGG, VMH, KEGG or MetaCyc, so a group may be only a fragment of its pathway.

1. Benzoate CoA ligase, EC 6.2.1.25
   ATP + CoA + 4 H+ + Benzoate → AMP + Diphosphate + Benzoyl-CoA  (cytosol)
   Genes: BN9444_RS02630

2. Succinyl:benzoate CoA transferase
   4 H+ + Succinyl-CoA + Benzoate ⇌ Succinate + Benzoyl-CoA  (cytosol)

3. Benzylsuccinate CoA-transferase, EC 2.8.3.15
   Succinyl-CoA + Benzylsuccinate ⇌ Succinate + Benzylsuccinyl-CoA  (cytosol)

4. Succinyl:4-hydroxybenzoate CoA transferase
   4-Hydroxybenzoate + Succinyl-CoA ⇌ Succinate + 4 hydroxybenoyl CoA  (cytosol)

5. 4-hydroxybenzoate--coenzyme A ligase, EC 6.2.1.27
   4-Hydroxybenzoate + ATP + CoA → AMP + Diphosphate + 4 hydroxybenoyl CoA  (cytosol)
   Genes: BN9444_RS02630

6. Benzylsuccinyl-CoA dehydrogenase
   FADH2 + E-Phenylitaconyl-CoA → FAD + Benzylsuccinyl-CoA  (cytosol)

7. Benzylsuccinate synthase, EC 4.1.99.11
   Fumarate + Toluene ⇌ Benzylsuccinate  (cytosol)

8. Phenylitaconyl-CoA hydratase, EC 4.2.1.-
   H2O + E-Phenylitaconyl-CoA ⇌ (Hydroxymethylphenyl)succinyl-CoA  (cytosol)

9. 2-[hydroxy(phenyl)methyl]-succinyl-CoA dehydrogenase
   NAD+ + (Hydroxymethylphenyl)succinyl-CoA ⇌ H+ + NADH + O-Succinylbenzoyl-CoA  (cytosol)